AGORA2 Escherichia coli O103H25 str NIPH 11060424: Beta-alanine metabolism
Organism: Escherichia coli O103H25 str NIPH 11060424
8 reactions and 18 genes.

reaction | equation | compartment | EC | gene rule | PMID
ABUTD: Aminobutyraldehyde Dehydrogenase | 4-Aminobutanal + Water + Nicotinamide adenine dinucleotide → 4-Aminobutanoate + 2 proton + Nicotinamide adenine dinucleotide - reduced | cytosol | 1.2.1.-, 1.2.1.19, 1.2.1.3 | (WP_000183978.1 or WP_000115939.1 or WP_000153502.1 or WP_001075711.1) or M3E_RS0107440 or (WP_001289165.1 or WP_000799956.1 or M3E_RS0119425) or M3E_RS0107310 | -
ABUTR: 4-Aminobutyraldehyde:nad[c]+ oxidoreductase | 4-Aminobutanal + Water + Nicotinamide adenine dinucleotide phosphate ⇌ 4-Aminobutanoate + 2 proton + Nicotinamide adenine dinucleotide phosphate - reduced | cytosol | 1.2.1.3 | WP_000115939.1 or WP_000183978.1 or WP_000153502.1 or WP_001075711.1 | -
ASP1DC: Aspartate 1-Decarboxylase | L-aspartate + proton → beta-alanine + Carbon dioxide | cytosol | 4.1.1.11, 4.1.1.15 | 1101440.4.126.peg | -
BAMHH: beta-Alanyl-N(pai)-methyl-L-histidine hydrolase | Anserine + Water ⇌ 3-Methylhistidine + beta-alanine | cytosol | - | WP_000444561.1 | -
CEBALAOR: N-(D-1-carboxyethyl)-beta-alanine:NAD+ oxidoreductase(beta-alanine-forming) | beta-Alanopine + Water + Nicotinamide adenine dinucleotide ⇌ beta-alanine + proton + Nicotinamide adenine dinucleotide - reduced + Pyruvate | cytosol | - | M3E_RS0100205 or WP_000624375.1 | -
NABALAAH: N-Acetyl-beta-alanine amidohydrolase | Water + N-Acetyl-beta-alanine ⇌ Acetate + beta-alanine | cytosol | - | WP_000271153.1 or WP_001324786.1 or M3E_RS0103460 | -
BACOAAL: beta-Alanyl-CoA cmmonia-lyase | beta-Alanyl-CoA ⇌ proton + Ammonium + acryloyl-CoA(4-) | cytosol | - | WP_001230082.1 or M3E_RS0122170 | -
BAMPPALDOX: Beta-Aminopropion Aldehyde:NAD+ Oxidoreductase | beta-Aminopropion aldehyde + Water + Nicotinamide adenine dinucleotide → beta-alanine + 2 proton + Nicotinamide adenine dinucleotide - reduced | cytosol | - | (WP_000115939.1 or WP_000183978.1 or WP_000153502.1 or WP_001075711.1) or M3E_RS0107310 | -